A KEGG organism pathway
Organism: Corynebacterium jeikeium (Prokaryotes > Bacteria > Actinomycetota > Corynebacterium)
Projected from a reference pathway through KEGG orthologs, so not all of it need apply to this organism.

## Reaction sequence 1
Step 1: Pyruvate => (S)-2-Acetolactate. (S)-2-Acetolactate + CO2 <=> 2 Pyruvate (R00226, EC 2.2.1.6). Catalysed by acetolactate synthase I/II/III large subunit: ilvB (jk1300); acetolactate synthase I/III small subunit: ilvN (jk1299).
Step 2: (S)-2-Acetolactate <=> 3-Hydroxy-3-methyl-2-oxobutanoic acid (R05071, EC 1.1.1.86). Catalysed by ketol-acid reductoisomerase: ilvC (jk1298).
Step 3: 3-Hydroxy-3-methyl-2-oxobutanoic acid => (R)-2,3-Dihydroxy-3-methylbutanoate. (R)-2,3-Dihydroxy-3-methylbutanoate + NADP+ <=> 3-Hydroxy-3-methyl-2-oxobutanoic acid + NADPH + H+ (R04440, EC 1.1.1.86). Catalysed by ketol-acid reductoisomerase: ilvC.
  Alternative to steps 2-3: (S)-2-Acetolactate => (R)-2,3-Dihydroxy-3-methylbutanoate. (R)-2,3-Dihydroxy-3-methylbutanoate + NADP+ <=> (S)-2-Acetolactate + NADPH + H+ (R04439, EC 1.1.1.86). Catalysed by ketol-acid reductoisomerase: ilvC.
Step 4: (R)-2,3-Dihydroxy-3-methylbutanoate => 3-Methyl-2-oxobutanoic acid. (R)-2,3-Dihydroxy-3-methylbutanoate <=> 3-Methyl-2-oxobutanoic acid + H2O (R04441, EC 4.2.1.9). Catalysed by dihydroxy-acid dehydratase: ilvD (jk1303).
Step 5: 3-Methyl-2-oxobutanoic acid <=> L-Valine. L-Valine + 2-Oxoglutarate <=> 3-Methyl-2-oxobutanoic acid + L-Glutamate (R01214, EC 2.6.1.42). Catalysed by branched-chain amino acid aminotransferase: ilvE (jk0710).
Step 6: New starting compound: 2-Oxobutanoate => (S)-2-Aceto-2-hydroxybutanoate. Pyruvate + 2-Oxobutanoate <=> (S)-2-Aceto-2-hydroxybutanoate + CO2 (R08648, EC 2.2.1.6). Catalysed by acetolactate synthase I/II/III large subunit: ilvB; acetolactate synthase I/III small subunit: ilvN.
Step 7: (S)-2-Aceto-2-hydroxybutanoate <=> (R)-3-Hydroxy-3-methyl-2-oxopentanoate (R05069, EC 1.1.1.86). Catalysed by ketol-acid reductoisomerase: ilvC.
Step 8: (R)-3-Hydroxy-3-methyl-2-oxopentanoate => (R)-2,3-Dihydroxy-3-methylpentanoate. (R)-2,3-Dihydroxy-3-methylpentanoate + NADP+ <=> (R)-3-Hydroxy-3-methyl-2-oxopentanoate + NADPH + H+ (R05068, EC 1.1.1.86). Catalysed by ketol-acid reductoisomerase: ilvC.
Step 9: (R)-2,3-Dihydroxy-3-methylpentanoate => (S)-3-Methyl-2-oxopentanoic acid. (R)-2,3-Dihydroxy-3-methylpentanoate <=> (S)-3-Methyl-2-oxopentanoic acid + H2O (R05070, EC 4.2.1.9). Catalysed by dihydroxy-acid dehydratase: ilvD.
Step 10: (S)-3-Methyl-2-oxopentanoic acid <=> L-Isoleucine. L-Isoleucine + 2-Oxoglutarate <=> (S)-3-Methyl-2-oxopentanoic acid + L-Glutamate (R02199, EC 2.6.1.42). Catalysed by branched-chain amino acid aminotransferase: ilvE.

## Reaction sequence 2
Step 1: L-Aspartate => 4-Phospho-L-aspartate. ATP + L-Aspartate <=> ADP + 4-Phospho-L-aspartate (R00480, EC 2.7.2.4). Catalysed by aspartate kinase: lysC (jk1998).
Step 2: 4-Phospho-L-aspartate => L-Aspartate 4-semialdehyde. L-Aspartate 4-semialdehyde + Orthophosphate + NADP+ <=> 4-Phospho-L-aspartate + NADPH + H+ (R02291, EC 1.2.1.11). Catalysed by aspartate-semialdehyde dehydrogenase: asd (jk1997).
Step 3: L-Aspartate 4-semialdehyde => (2S,4S)-4-Hydroxy-2,3,4,5-tetrahydrodipicolinate. L-Aspartate 4-semialdehyde + Pyruvate <=> (2S,4S)-4-Hydroxy-2,3,4,5-tetrahydrodipicolinate + H2O (R10147, EC 4.3.3.7). Catalysed by 4-hydroxy-tetrahydrodipicolinate synthase: dapA (jk1129).
Step 4: (2S,4S)-4-Hydroxy-2,3,4,5-tetrahydrodipicolinate => 2,3,4,5-Tetrahydrodipicolinate. 2,3,4,5-Tetrahydrodipicolinate + NAD+ + H2O <=> (2S,4S)-4-Hydroxy-2,3,4,5-tetrahydrodipicolinate + NADH + H+ (R04198, EC 1.17.1.8). Catalysed by 4-hydroxy-tetrahydrodipicolinate reductase: dapB (jk1131). Alternatively: 2,3,4,5-Tetrahydrodipicolinate + NADP+ + H2O <=> (2S,4S)-4-Hydroxy-2,3,4,5-tetrahydrodipicolinate + NADPH + H+ (R04199, EC 1.17.1.8). Catalysed by 4-hydroxy-tetrahydrodipicolinate reductase: dapB.
Step 5: 2,3,4,5-Tetrahydrodipicolinate => N-Succinyl-2-L-amino-6-oxoheptanedioate. Succinyl-CoA + 2,3,4,5-Tetrahydrodipicolinate + H2O <=> CoA + N-Succinyl-2-L-amino-6-oxoheptanedioate (R04365, EC 2.3.1.117). Catalysed by 2,3,4,5-tetrahydropyridine-2,6-dicarboxylate N-succinyltransferase: dapD (jk1392).
Step 6: N-Succinyl-2-L-amino-6-oxoheptanedioate => N-Succinyl-LL-2,6-diaminoheptanedioate. N-Succinyl-LL-2,6-diaminoheptanedioate + 2-Oxoglutarate <=> N-Succinyl-2-L-amino-6-oxoheptanedioate + L-Glutamate (R04475, EC 2.6.1.17). Catalysed by acetylornithine/N-succinyldiaminopimelate aminotransferase: argD (jk0844).
Step 7: N-Succinyl-LL-2,6-diaminoheptanedioate => LL-2,6-Diaminoheptanedioate. N-Succinyl-LL-2,6-diaminoheptanedioate + H2O <=> Succinate + LL-2,6-Diaminoheptanedioate (R02734, EC 3.5.1.18). Catalysed by succinyl-diaminopimelate desuccinylase: dapE (jk1390).
Step 8: LL-2,6-Diaminoheptanedioate <=> meso-2,6-Diaminoheptanedioate (R02735, EC 5.1.1.7). Catalysed by diaminopimelate epimerase: dapF (jk1110).
Step 9: meso-2,6-Diaminoheptanedioate => L-Lysine. meso-2,6-Diaminoheptanedioate <=> L-Lysine + CO2 (R00451, EC 4.1.1.20). Catalysed by diaminopimelate decarboxylase: lysA (jk1353), jk1980.

## Reaction sequence 3 (genes listed for only part of it)
Step 1: L-Aspartate => 4-Phospho-L-aspartate. Reaction R00480 (lysC), as in step 1 of reaction sequence 2.
Step 2: 4-Phospho-L-aspartate => L-Aspartate 4-semialdehyde. Reaction R02291 (asd), as in step 2 of reaction sequence 2.
Step 3: L-Aspartate 4-semialdehyde => L-Homoserine. L-Homoserine + NAD+ <=> L-Aspartate 4-semialdehyde + NADH + H+ (R01773, EC 1.1.1.3). Catalysed by homoserine dehydrogenase: hom (jk1352). Alternatively: L-Homoserine + NADP+ <=> L-Aspartate 4-semialdehyde + NADPH + H+ (R01775, EC 1.1.1.3). Catalysed by homoserine dehydrogenase: hom.
Step 4: L-Homoserine => O-Succinyl-L-homoserine. Succinyl-CoA + L-Homoserine <=> CoA + O-Succinyl-L-homoserine (R01777, EC 2.3.1.46). Catalysed by homoserine O-acetyltransferase/O-succinyltransferase: metX (jk1695).
Step 5: O-Succinyl-L-homoserine => L-Cystathionine. O-Succinyl-L-homoserine + L-Cysteine <=> L-Cystathionine + Succinate (R03260, EC 2.5.1.48). Catalysed by cystathionine gamma-synthase: metB (jk0055).
Step 6: From the product of step 3: L-Homoserine => O-Phospho-L-homoserine. ATP + L-Homoserine <=> ADP + O-Phospho-L-homoserine (R01771, EC 2.7.1.39). Catalysed by homoserine kinase: thrB (jk1350).
Step 7: O-Phospho-L-homoserine => L-Cystathionine. Reaction R13363. No gene is listed for this step.
Step 8: L-Cystathionine => L-Homocysteine. L-Cystathionine + H2O <=> L-Homocysteine + Ammonia + Pyruvate (R01286, EC 4.4.1.13). Catalysed by cysteine-S-conjugate beta-lyase: aecD (jk0592).
Step 9: L-Homocysteine => L-Methionine. 5-Methyltetrahydropteroyltri-L-glutamate + L-Homocysteine <=> Tetrahydropteroyltri-L-glutamate + L-Methionine (R04405, EC 2.1.1.14). Catalysed by 5-methyltetrahydropteroyltriglutamate--homocysteine methyltransferase: metE (jk0234).

## Reaction sequence 4
Step 1: Glycerone phosphate <=> D-Glyceraldehyde 3-phosphate. D-Glyceraldehyde 3-phosphate <=> Glycerone phosphate (R01015, EC 5.3.1.1). Catalysed by triosephosphate isomerase (TIM): tpi (jk0999).
Step 2: D-Glyceraldehyde 3-phosphate <=> 3-Phospho-D-glyceroyl phosphate. D-Glyceraldehyde 3-phosphate + Orthophosphate + NAD+ <=> 3-Phospho-D-glyceroyl phosphate + NADH + H+ (R01061, EC 1.2.1.12). Catalysed by glyceraldehyde 3-phosphate dehydrogenase (phosphorylating): gapX (jk0882), gapA (jk1001).
Step 3: 3-Phospho-D-glyceroyl phosphate <=> 3-Phospho-D-glycerate. ATP + 3-Phospho-D-glycerate <=> ADP + 3-Phospho-D-glyceroyl phosphate (R01512, EC 2.7.2.3). Catalysed by phosphoglycerate kinase: pgk (jk1000).
Step 4: 3-Phospho-D-glycerate <=> 2-Phospho-D-glycerate. 2-Phospho-D-glycerate <=> 3-Phospho-D-glycerate (R01518, EC 5.4.2.11). Catalysed by 2,3-bisphosphoglycerate-dependent phosphoglycerate mutase: gpmA (jk1912).
Step 5: 2-Phospho-D-glycerate <=> Phosphoenolpyruvate. 2-Phospho-D-glycerate <=> Phosphoenolpyruvate + H2O (R00658, EC 4.2.1.11). Catalysed by enolase 1/2/3: eno (jk1483).
Step 6: Phosphoenolpyruvate => Pyruvate. ATP + Pyruvate <=> ADP + Phosphoenolpyruvate (R00200, EC 2.7.1.40). Catalysed by pyruvate kinase: jk0772, pyk (jk0801).

## Reaction sequence 5
Step 1: L-Glutamate => N-Acetyl-L-glutamate. Acetyl-CoA + L-Glutamate <=> CoA + N-Acetyl-L-glutamate (R00259, EC 2.3.1.1). Catalysed by glutamate N-acetyltransferase / amino-acid N-acetyltransferase: argJ (jk0842); N-acetylglutamate synthase: jk0260.
Step 2: N-Acetyl-L-glutamate => N-Acetyl-L-glutamate 5-phosphate. ATP + N-Acetyl-L-glutamate <=> ADP + N-Acetyl-L-glutamate 5-phosphate (R02649, EC 2.7.2.8). Catalysed by acetylglutamate kinase: argB (jk0843).
Step 3: N-Acetyl-L-glutamate 5-phosphate => N-Acetyl-L-glutamate 5-semialdehyde. N-Acetyl-L-glutamate 5-semialdehyde + Orthophosphate + NADP+ <=> N-Acetyl-L-glutamate 5-phosphate + NADPH + H+ (R03443, EC 1.2.1.38). Catalysed by N-acetyl-gamma-glutamyl-phosphate reductase: argC (jk0841).
Step 4: N-Acetyl-L-glutamate 5-semialdehyde => N-Acetylornithine. N-Acetylornithine + 2-Oxoglutarate <=> N-Acetyl-L-glutamate 5-semialdehyde + L-Glutamate (R02283, EC 2.6.1.11). Catalysed by acetylornithine/N-succinyldiaminopimelate aminotransferase: argD.
Step 5: N-Acetylornithine => L-Ornithine. N-Acetylornithine + L-Glutamate <=> L-Ornithine + N-Acetyl-L-glutamate (R02282, EC 2.3.1.35). Catalysed by glutamate N-acetyltransferase / amino-acid N-acetyltransferase: argJ.

## Reaction sequence 6
Step 1: D-Fructose 6-phosphate + D-Glyceraldehyde 3-phosphate <=> D-Erythrose 4-phosphate + D-Xylulose 5-phosphate (R01067, EC 2.2.1.1). Catalysed by transketolase: tkt (jk0992).
Step 2: D-Erythrose 4-phosphate + D-Fructose 6-phosphate <=> Sedoheptulose 7-phosphate + D-Glyceraldehyde 3-phosphate. Sedoheptulose 7-phosphate + D-Glyceraldehyde 3-phosphate <=> D-Erythrose 4-phosphate + D-Fructose 6-phosphate (R08575, EC 2.2.1.2). Catalysed by transaldolase: tal (jk0993).
Step 3: Sedoheptulose 7-phosphate + D-Glyceraldehyde 3-phosphate <=> D-Ribose 5-phosphate + D-Xylulose 5-phosphate (R01641, EC 2.2.1.1). Catalysed by transketolase: tkt.
Step 4: D-Xylulose 5-phosphate <=> D-Ribulose 5-phosphate. D-Ribulose 5-phosphate <=> D-Xylulose 5-phosphate (R01529, EC 5.1.3.1). Catalysed by ribulose-phosphate 3-epimerase: rpe (jk1011).
Step 5: D-Ribulose 5-phosphate <=> D-Ribose 5-phosphate. D-Ribose 5-phosphate <=> D-Ribulose 5-phosphate (R01056, EC 5.3.1.6). Catalysed by ribose 5-phosphate isomerase B: rpi (jk0541).

## Reaction sequence 7
Step 1: 3-Phospho-D-glycerate <=> 3-Phosphonooxypyruvate. 3-Phospho-D-glycerate + NAD+ <=> 3-Phosphonooxypyruvate + NADH + H+ (R01513, EC 1.1.1.95). Catalysed by D-3-phosphoglycerate dehydrogenase / 2-oxoglutarate reductase: serA (jk1291).
Step 2: 3-Phosphonooxypyruvate <=> O-Phospho-L-serine. O-Phospho-L-serine + 2-Oxoglutarate <=> 3-Phosphonooxypyruvate + L-Glutamate (R04173, EC 2.6.1.52). Catalysed by phosphoserine aminotransferase: serC (jk0425).
Step 3: O-Phospho-L-serine => L-Serine. O-Phospho-L-serine + H2O <=> L-Serine + Orthophosphate (R00582, EC 3.1.3.3). Catalysed by phosphoserine phosphatase: serB (jk0483).

## Reaction sequence 8
Step 1: Oxaloacetate + Acetyl-CoA => Citrate. Citrate + CoA <=> Acetyl-CoA + H2O + Oxaloacetate (R00351, EC 2.3.3.1, 2.3.3.5). Catalysed by citrate synthase: gltA (jk0426); 2-methylcitrate synthase: prpC (jk1665).
Step 2: Citrate => Isocitrate. Citrate <=> cis-Aconitate + H2O (R01325, EC 4.2.1.3). Catalysed by aconitate hydratase: acn (jk0969). Then: Isocitrate <=> cis-Aconitate + H2O (R01900, EC 4.2.1.3). Catalysed by aconitate hydratase: acn. Alternatively: Citrate <=> Isocitrate (R01324, EC 4.2.1.3). Catalysed by aconitate hydratase: acn.
Step 3: Isocitrate => 2-Oxoglutarate. Isocitrate + NADP+ <=> Oxalosuccinate + NADPH + H+ (R01899, EC 1.1.1.42). Catalysed by isocitrate dehydrogenase: icd (jk1693). Then: Oxalosuccinate <=> 2-Oxoglutarate + CO2 (R00268, EC 1.1.1.42). Catalysed by isocitrate dehydrogenase: icd. Alternatively: Isocitrate + NADP+ <=> 2-Oxoglutarate + CO2 + NADPH + H+ (R00267, EC 1.1.1.42). Catalysed by isocitrate dehydrogenase: icd.

## Reaction sequence 9
Step 1: L-Glutamate => L-Glutamyl 5-phosphate. ATP + L-Glutamate <=> ADP + L-Glutamyl 5-phosphate (R00239, EC 2.7.2.11). Catalysed by glutamate 5-kinase: proB (jk0563).
Step 2: L-Glutamyl 5-phosphate => L-Glutamate 5-semialdehyde. L-Glutamate 5-semialdehyde + Orthophosphate + NADP+ <=> L-Glutamyl 5-phosphate + NADPH + H+ (R03313, EC 1.2.1.41). Catalysed by glutamate-5-semialdehyde dehydrogenase: proA (jk0565).
Step 3: L-Glutamate 5-semialdehyde => (S)-1-Pyrroline-5-carboxylate. L-Glutamate 5-semialdehyde <=> (S)-1-Pyrroline-5-carboxylate + H2O (R03314). Non-enzymatic.
Step 4: (S)-1-Pyrroline-5-carboxylate => L-Proline. L-Proline + NADP+ <=> (S)-1-Pyrroline-5-carboxylate + NADPH + H+ (R01251, EC 1.5.1.2). Catalysed by pyrroline-5-carboxylate reductase: proC (jk1906).

## Reaction sequence 10
Step 1: Carbamoyl phosphate + L-Ornithine => L-Citrulline. Carbamoyl phosphate + L-Ornithine <=> Orthophosphate + L-Citrulline (R01398, EC 2.1.3.3). Catalysed by ornithine carbamoyltransferase: argF (jk0845).
Step 2: L-Citrulline + L-Aspartate => N-(L-Arginino)succinate. ATP + L-Citrulline + L-Aspartate <=> AMP + Diphosphate + N-(L-Arginino)succinate (R01954, EC 6.3.4.5). Catalysed by argininosuccinate synthase: argG (jk0847).
Step 3: N-(L-Arginino)succinate => L-Arginine + Fumarate. N-(L-Arginino)succinate <=> Fumarate + L-Arginine (R01086, EC 4.3.2.1). Catalysed by argininosuccinate lyase: argH (jk0848).

## Reaction sequence 11
Step 1: L-Serine => O-Acetyl-L-serine. L-Serine + Acetyl-CoA <=> O-Acetyl-L-serine + CoA (R00586, EC 2.3.1.30). Catalysed by serine O-acetyltransferase: cysE (jk0393).
Step 2: O-Acetyl-L-serine + Hydrogen sulfide => L-Cysteine. O-Acetyl-L-serine + Hydrogen sulfide <=> L-Cysteine + Acetate (R00897, EC 2.5.1.47). Catalysed by cysteine synthase: cysK (jk0394).

## Reaction sequence 12 (genes listed for only part of it)
Step 1: 5-Phospho-alpha-D-ribose 1-diphosphate => 1-(5-Phospho-D-ribosyl)-ATP. 1-(5-Phospho-D-ribosyl)-ATP + Diphosphate <=> ATP + 5-Phospho-alpha-D-ribose 1-diphosphate (R01071, EC 2.4.2.17). Catalysed by ATP phosphoribosyltransferase: hisG (jk0952).
Step 2: 1-(5-Phospho-D-ribosyl)-ATP => Phosphoribosyl-AMP. Reaction R04035. No gene is listed for this step.
Step 3: Phosphoribosyl-AMP => 5-(5-Phospho-D-ribosylaminoformimino)-1-(5-phosphoribosyl)-imidazole-4-carboxamide. Phosphoribosyl-AMP + H2O <=> 5-(5-Phospho-D-ribosylaminoformimino)-1-(5-phosphoribosyl)-imidazole-4-carboxamide (R04037, EC 3.5.4.19). Catalysed by phosphoribosyl-AMP cyclohydrolase: hisI (jk0794).
Step 4: 5-(5-Phospho-D-ribosylaminoformimino)-1-(5-phosphoribosyl)-imidazole-4-carboxamide <=> N-(5'-Phospho-D-1'-ribulosylformimino)-5-amino-1-(5''-phospho-D-ribosyl)-4-imidazolecarboxamide (R04640, EC 5.3.1.16). Catalysed by phosphoribosyl isomerase A: hisA (jk0791).
Step 5: N-(5'-Phospho-D-1'-ribulosylformimino)-5-amino-1-(5''-phospho-D-ribosyl)-4-imidazolecarboxamide => D-erythro-1-(Imidazol-4-yl)glycerol 3-phosphate. N-(5'-Phospho-D-1'-ribulosylformimino)-5-amino-1-(5''-phospho-D-ribosyl)-4-imidazolecarboxamide + L-Glutamine <=> D-erythro-1-(Imidazol-4-yl)glycerol 3-phosphate + 1-(5'-Phosphoribosyl)-5-amino-4-imidazolecarboxamide + L-Glutamate (R04558, EC 4.3.2.10). Catalysed by imidazole glycerol-phosphate synthase subunit HisF: hisF (jk0793); imidazole glycerol-phosphate synthase subunit HisH: hisH (jk0790).
Step 6: D-erythro-1-(Imidazol-4-yl)glycerol 3-phosphate => 3-(Imidazol-4-yl)-2-oxopropyl phosphate. D-erythro-1-(Imidazol-4-yl)glycerol 3-phosphate <=> 3-(Imidazol-4-yl)-2-oxopropyl phosphate + H2O (R03457, EC 4.2.1.19). Catalysed by imidazoleglycerol-phosphate dehydratase: hisB (jk0788).
Step 7: 3-(Imidazol-4-yl)-2-oxopropyl phosphate => L-Histidinol phosphate. L-Histidinol phosphate + 2-Oxoglutarate <=> 3-(Imidazol-4-yl)-2-oxopropyl phosphate + L-Glutamate (R03243, EC 2.6.1.9). Catalysed by histidinol-phosphate aminotransferase: hisC (jk0787), pat (jk2030).
Step 8: L-Histidinol phosphate => L-Histidinol. L-Histidinol phosphate + H2O <=> L-Histidinol + Orthophosphate (R03013, EC 3.1.3.15). Catalysed by histidinol-phosphatase: jk0451.
Step 9: L-Histidinol => L-Histidinal. L-Histidinol + NAD+ <=> L-Histidinal + NADH + H+ (R03012, EC 1.1.1.23). Catalysed by histidinol dehydrogenase: hisD (jk0786).
Step 10: L-Histidinal => L-Histidine. L-Histidinal + H2O + NAD+ <=> L-Histidine + NADH + H+ (R01163, EC 1.1.1.23). Catalysed by histidinol dehydrogenase: hisD.

## Reaction sequence 13 (genes listed for only part of it)
Step 1: Phosphoenolpyruvate + D-Erythrose 4-phosphate => 2-Dehydro-3-deoxy-D-arabino-heptonate 7-phosphate. Phosphoenolpyruvate + D-Erythrose 4-phosphate + H2O <=> 2-Dehydro-3-deoxy-D-arabino-heptonate 7-phosphate + Orthophosphate (R01826, EC 2.5.1.54). Catalysed by 3-deoxy-7-phosphoheptulonate synthase: aroG (jk0732).
Step 2: 2-Dehydro-3-deoxy-D-arabino-heptonate 7-phosphate => 3-Dehydroquinate. 2-Dehydro-3-deoxy-D-arabino-heptonate 7-phosphate <=> 3-Dehydroquinate + Orthophosphate (R03083, EC 4.2.3.4). Catalysed by 3-dehydroquinate synthase: aroB (jk1031).
Step 3: 3-Dehydroquinate => 3-Dehydroshikimate. 3-Dehydroquinate <=> 3-Dehydroshikimate + H2O (R03084, EC 4.2.1.10). Catalysed by 3-dehydroquinate dehydratase II: aroD (jk1030).
Step 4: 3-Dehydroshikimate => Shikimate. Reaction R02413. No gene is listed for this step.
Step 5: Shikimate => Shikimate 3-phosphate. ATP + Shikimate <=> ADP + Shikimate 3-phosphate (R02412, EC 2.7.1.71). Catalysed by shikimate kinase: aroK (jk1032).
Step 6: Shikimate 3-phosphate => 5-O-(1-Carboxyvinyl)-3-phosphoshikimate. Phosphoenolpyruvate + Shikimate 3-phosphate <=> Orthophosphate + 5-O-(1-Carboxyvinyl)-3-phosphoshikimate (R03460, EC 2.5.1.19). Catalysed by 3-phosphoshikimate 1-carboxyvinyltransferase: aroA (jk1625).
Step 7: 5-O-(1-Carboxyvinyl)-3-phosphoshikimate => Chorismate. 5-O-(1-Carboxyvinyl)-3-phosphoshikimate <=> Chorismate + Orthophosphate (R01714, EC 4.2.3.5). Catalysed by chorismate synthase: aroC (jk1033).

## Reaction sequence 14
Step 1: Chorismate => Anthranilate. Chorismate + Ammonia <=> Anthranilate + Pyruvate + H2O (R00985, EC 4.1.3.27). Catalysed by anthranilate synthase component I: trpE (jk0795). Alternatively: Chorismate + L-Glutamine <=> Anthranilate + Pyruvate + L-Glutamate (R00986, EC 4.1.3.27). Catalysed by anthranilate synthase component I: trpE.
Step 2: Anthranilate => N-(5-Phospho-D-ribosyl)anthranilate. N-(5-Phospho-D-ribosyl)anthranilate + Diphosphate <=> Anthranilate + 5-Phospho-alpha-D-ribose 1-diphosphate (R01073, EC 2.4.2.18). Catalysed by anthranilate phosphoribosyltransferase: trpD (jk0718).
Step 3: N-(5-Phospho-D-ribosyl)anthranilate <=> 1-(2-Carboxyphenylamino)-1-deoxy-D-ribulose 5-phosphate (R03509, EC 5.3.1.24). Catalysed by phosphoribosyl isomerase A: hisA.
Step 4: 1-(2-Carboxyphenylamino)-1-deoxy-D-ribulose 5-phosphate => Indoleglycerol phosphate. 1-(2-Carboxyphenylamino)-1-deoxy-D-ribulose 5-phosphate <=> Indoleglycerol phosphate + CO2 + H2O (R03508, EC 4.1.1.48). Catalysed by indole-3-glycerol phosphate synthase: trpC (jk0797).
Step 5: Indoleglycerol phosphate => L-Tryptophan. L-Serine + Indoleglycerol phosphate <=> L-Tryptophan + D-Glyceraldehyde 3-phosphate + H2O (R02722, EC 4.2.1.20). Catalysed by tryptophan synthase alpha chain: trpA (jk0799); tryptophan synthase beta chain: trpB (jk0798).

## Reaction sequence 15
Step 1: Chorismate <=> Prephenate (R01715, EC 5.4.99.5). Catalysed by chorismate mutase: jk1565.
Step 2: Prephenate => Phenylpyruvate. Prephenate <=> Phenylpyruvate + H2O + CO2 (R01373, EC 4.2.1.51). Catalysed by prephenate dehydratase: pheA (jk0119).
Step 3: Phenylpyruvate => L-Phenylalanine. L-Phenylalanine + 2-Oxoglutarate <=> Phenylpyruvate + L-Glutamate (R00694, EC 2.6.1.9). Catalysed by histidinol-phosphate aminotransferase: hisC, pat.

## Reaction sequence 16
Step 1: Chorismate => Prephenate. Reaction R01715 (jk1565), as in step 1 of reaction sequence 15.
Step 2: Prephenate => 3-(4-Hydroxyphenyl)pyruvate. Prephenate + NAD+ <=> 3-(4-Hydroxyphenyl)pyruvate + CO2 + NADH + H+ (R01728, EC 1.3.1.12). Catalysed by prephenate dehydrogenase: tyrA (jk2025).
Step 3: 3-(4-Hydroxyphenyl)pyruvate => L-Tyrosine. L-Tyrosine + 2-Oxoglutarate <=> 3-(4-Hydroxyphenyl)pyruvate + L-Glutamate (R00734, EC 2.6.1.9). Catalysed by histidinol-phosphate aminotransferase: hisC, pat.

## Reaction sequence 17 (genes listed for only part of it)
Step 1: Pyruvate => (R)-2-Methylmalate. Reaction R07399. No gene is listed for this step.
Step 2: (R)-2-Methylmalate => 2-Methylmaleate. (R)-2-Methylmalate <=> 2-Methylmaleate + H2O (R03896, EC 4.2.1.35). Catalysed by 3-isopropylmalate/(R)-2-methylmalate dehydratase large subunit: leuC (jk1221); 3-isopropylmalate/(R)-2-methylmalate dehydratase small subunit: leuD (jk1220).
Step 3: 2-Methylmaleate => D-erythro-3-Methylmalate. 2-Methylmaleate + H2O <=> D-erythro-3-Methylmalate (R03898, EC 4.2.1.35). Catalysed by 3-isopropylmalate/(R)-2-methylmalate dehydratase large subunit: leuC; 3-isopropylmalate/(R)-2-methylmalate dehydratase small subunit: leuD.
Step 4: D-erythro-3-Methylmalate => 2-Oxobutanoate. 2-Oxobutanoate + CO2 + NADH + H+ <=> D-erythro-3-Methylmalate + NAD+ (R00994, EC 1.1.1.85). Catalysed by 3-isopropylmalate dehydrogenase: leuB (jk1288).

## Reaction sequence 18 (genes listed for only part of it)
Step 1: D-Ribulose 5-phosphate + Formaldehyde <=> D-arabino-Hex-3-ulose 6-phosphate. Reaction R05338. No gene is listed for this step.
Step 2: D-arabino-Hex-3-ulose 6-phosphate <=> D-Fructose 6-phosphate. Reaction R05339. No gene is listed for this step.
Step 3: D-Fructose 6-phosphate <=> D-Fructose 1,6-bisphosphate. ATP + D-Fructose 6-phosphate <=> ADP + D-Fructose 1,6-bisphosphate (R00756, EC 2.7.1.11). Catalysed by ATP-dependent phosphofructokinase / diphosphate-dependent phosphofructokinase: unnamed protein product (jk1308).
Step 4: D-Fructose 1,6-bisphosphate <=> D-Glyceraldehyde 3-phosphate. D-Fructose 1,6-bisphosphate <=> Glycerone phosphate + D-Glyceraldehyde 3-phosphate (R01068, EC 4.1.2.13). Catalysed by fructose-bisphosphate aldolase, class II: fda (jk0216).

## Further reactions
  L-Threonine => 2-Oxobutanoate. L-Threonine <=> 2-Oxobutanoate + Ammonia (R00996, EC 4.3.1.19). Catalysed by threonine dehydratase: ilvA (jk1313).
  L-Methionine => S-Adenosyl-L-methionine. Orthophosphate + Diphosphate + S-Adenosyl-L-methionine <=> ATP + L-Methionine + H2O (R00177, EC 2.5.1.6). Catalysed by S-adenosylmethionine synthetase: metK (jk1016).
  O-Phospho-L-homoserine => L-Threonine. O-Phospho-L-homoserine + H2O <=> L-Threonine + Orthophosphate (R01466, EC 4.2.3.1). Catalysed by threonine synthase: thrC (jk1351).
  L-Arogenate => L-Phenylalanine. L-Arogenate <=> L-Phenylalanine + H2O + CO2 (R00691, EC 4.2.1.51). Catalysed by prephenate dehydratase: pheA.
  L-Serine + L-Homocysteine => L-Cystathionine. L-Serine + L-Homocysteine <=> L-Cystathionine + H2O (R01290, EC 4.2.1.22). Catalysed by cystathionine beta-synthase: cysY (jk1981).
  D-Ribose 5-phosphate => 5-Phospho-alpha-D-ribose 1-diphosphate. ATP + D-Ribose 5-phosphate <=> AMP + 5-Phospho-alpha-D-ribose 1-diphosphate (R01049, EC 2.7.6.1). Catalysed by ribose-phosphate pyrophosphokinase: prsA (jk1493).
  3-Methyl-2-oxobutanoic acid => alpha-Isopropylmalate. alpha-Isopropylmalate + CoA <=> Acetyl-CoA + 3-Methyl-2-oxobutanoic acid + H2O (R01213, EC 2.3.3.13). Catalysed by 2-isopropylmalate synthase: leuA (jk2002).
  alpha-Isopropylmalate => (2R,3S)-3-Isopropylmalate. (2R,3S)-3-Isopropylmalate <=> alpha-Isopropylmalate (R10170, EC 4.2.1.33). Catalysed by 3-isopropylmalate/(R)-2-methylmalate dehydratase large subunit: leuC; 3-isopropylmalate/(R)-2-methylmalate dehydratase small subunit: leuD.
  (2R,3S)-3-Isopropylmalate => 4-Methyl-2-oxopentanoate. (2R,3S)-3-Isopropylmalate + NAD+ <=> 4-Methyl-2-oxopentanoate + CO2 + NADH + H+ (R10052, EC 1.1.1.85). Catalysed by 3-isopropylmalate dehydrogenase: leuB.
  L-Aspartate => L-Asparagine. ATP + L-Aspartate + L-Glutamine + H2O <=> AMP + Diphosphate + L-Asparagine + L-Glutamate (R00578, EC 6.3.5.4). Catalysed by asparagine synthase (glutamine-hydrolysing): asnB (jk0714).
  L-Glutamate => L-Glutamine. ATP + L-Glutamate + Ammonia <=> ADP + Orthophosphate + L-Glutamine (R00253, EC 6.3.1.2). Catalysed by glutamine synthetase: glnA2 (jk0675), glnA1 (jk0702).
  L-Glutamine => L-Glutamate. 2 L-Glutamate + NADP+ <=> L-Glutamine + 2-Oxoglutarate + NADPH + H+ (R00114, EC 1.4.1.13). Catalysed by glutamate synthase (NADPH) large chain: gltB (jk0076); glutamate synthase (NADPH) small chain: gltD (jk0077).
  Glycine <=> L-Serine. 5,10-Methylenetetrahydrofolate + Glycine + H2O <=> Tetrahydrofolate + L-Serine (R00945, EC 2.1.2.1). Catalysed by glycine hydroxymethyltransferase: glyA (jk1465).
  L-Serine => Pyruvate. L-Serine <=> Pyruvate + Ammonia (R00220, EC 4.3.1.17, 4.3.1.19). Catalysed by L-serine dehydratase: sdaA (jk1506); threonine dehydratase: ilvA.
  2-Oxoglutarate <=> L-Glutamate. L-Alanine + 2-Oxoglutarate <=> Pyruvate + L-Glutamate (R00258, EC 2.6.1.2). Catalysed by alanine-synthesizing transaminase: aspC (jk0175).
  (S)-1-Pyrroline-5-carboxylate => L-Proline. L-Proline + NAD+ <=> (S)-1-Pyrroline-5-carboxylate + NADH + H+ (R01248, EC 1.5.1.2). Catalysed by pyrroline-5-carboxylate reductase: proC.
  O-Phospho-L-serine => L-Cysteine. O-Phospho-L-serine + Hydrogen sulfide <=> L-Cysteine + Orthophosphate (R07274, EC 2.5.1.47). Catalysed by cysteine synthase: cysK.
  L-Histidinol => L-Histidine. L-Histidinol + 2 NAD+ + H2O <=> L-Histidine + 2 NADH + 2 H+ (R01158, EC 1.1.1.23). Catalysed by histidinol dehydrogenase: hisD.
  L-Leucine <=> 4-Methyl-2-oxopentanoate. L-Leucine + 2-Oxoglutarate <=> 4-Methyl-2-oxopentanoate + L-Glutamate (R01090, EC 2.6.1.42). Catalysed by branched-chain amino acid aminotransferase: ilvE.

The pathway described above: Biosynthesis of amino acids - Corynebacterium jeikeium
KEGG pathway cjk01230
Class: Pathway map

This map presents a modular architecture of the biosynthesis pathways of twenty amino acids, which may be viewed as consisting of the core part and its extensions. The core part is the KEGG module for conversion of three-carbon compounds from glyceraldehyde-3P to pyruvate, together with the pathways around serine and glycine. This KEGG module is the most conserved one in the KEGG MODULE database and is found in almost all the completely sequenced genomes. The extensions are the pathways containing the reaction modules RM001, RM033, RM032, and RM002 for biosynthesis of branched-chain amino acids (left) and basic amino acids (bottom), and the pathways for biosynthesis of histidine and aromatic amino acids (top right). It is interesting to note that the so-called essential amino acids that cannot be synthesized in human and other organisms generally appear in these extensions. Furthermore, the bottom extension of basic amino acids appears to be most divergent containing multiple pathways for lysine biosynthesis and multiple gene sets for arginine biosynthesis.

## Modules complete in this genome
  Valine/isoleucine biosynthesis, pyruvate => valine / 2-oxobutanoate => isoleucine (M00019)
  Serine biosynthesis, glycerate-3P => serine (M00020)
  Cysteine biosynthesis, serine => cysteine (M00021)
  Ornithine biosynthesis, glutamate => ornithine (M00028)
  Citrate cycle, first carbon oxidation, oxaloacetate => 2-oxoglutarate (M00010)
  Glycolysis, core module involving three-carbon compounds (M00002)
  PRPP biosynthesis, ribose-5P => PRPP (M00005)
  Pentose phosphate pathway, non-oxidative phase, fructose-6P => ribose-5P (M00007)
  Proline biosynthesis, glutamate => proline (M00015)
  Lysine biosynthesis, succinyl-DAP pathway, aspartate => lysine (M00016)
  Methionine biosynthesis, aspartate => homoserine => methionine (M00017)
  Threonine biosynthesis, aspartate => homoserine => threonine (M00018)
  Isoleucine biosynthesis, threonine => 2-oxobutanoate => isoleucine (M00570)
  Leucine biosynthesis, 2-oxoisovalerate => 2-oxoisocaproate (M00432)
  Arginine biosynthesis, ornithine => arginine (M00844)
